# ABC transporters - Corynebacterium ulcerans 210932
KEGG pathway cun02010
Organism: Corynebacterium ulcerans 210932 (Prokaryotes > Bacteria > Actinomycetota > Corynebacterium)
Derived from the reference map by orthology, which does not show that the pathway is active here.
Class: Environmental Information Processing > Membrane transport

## Interactions and regulation (reference wiring, genes placed by orthology)
  Key: -> activation, -| inhibition, => induced expression, =| repressed expression, --- binding, -+- dissociation, ..> indirect effect, -/- lost interaction, ... state change.
  Orthophosphate is linked to the complex of pstB + pstA + pstC + pstS (relation type not given)
  Lipopolysaccharide is linked to the complex of rfbE + rfbD (relation type not given)
  Hemine is linked to the complex of Cul210932_2271 [hrtA] + Cul210932_2272 [hrtB] (relation type not given)
  L-Glutamate is linked to the complex of gluA + gluD + gluC + gluB (relation type not given)
  Maltose/Maltodextrin is linked to malK (relation type not given)
  Betaine/Choline/L-Proline is linked to the complex of opuBA + opuBB/opuBD + opuAC (relation type not given)
  Galactose oligosaccharide/Cyclomaltodextrin/Maltodextrin is linked to the complex of malK + malG1 + malF1 + malE1 (relation type not given)
  Melibiose/Raffinose/Isomaltotriose is linked to malK (relation type not given)
  Mannitol/D-Sorbitol is linked to malK (relation type not given)
  D-Methionine is linked to the complex of metN + metI + metQ/metQ1 (relation type not given)
  Sucrose/Maltose/alpha,alpha-Trehalose is linked to malK (relation type not given)
  Oligopeptide is linked to the complex of oppD2 + oppC3 + oppB3 + oppA3 (relation type not given)
  alpha,alpha-Trehalose/Maltose is linked to the complex of malG2 + malF2 + malE2 (relation type not given)
  Glutathione is linked to the complex of oppDF1 + oppC1 + oppB1 + oppA1 (relation type not given)
  Cellobiose is linked to malK (relation type not given)
  alpha-1,5-L-Arabinobiose/alpha-1,5-L-Arabinotriose/alpha-1,5-L-Arabinotetraose is linked to malK (relation type not given)
  Chitobiose is linked to malK (relation type not given)
  Coelichelin/Fe-enterobactin is linked to the complex of fagD/Cul210932_1635 [fagD] + fagA + fagC + fagB (relation type not given)
  D-Glucose/D-Mannose is linked to malK (relation type not given)
  Zinc cation/Manganese/Fe2+ is linked to the complex of mntB1 + mntD1 + mntC1 + mntA1/troA (relation type not given)
  Biotin is linked to the complex of Cul210932_1433 [bioN] + bioM + bioY (relation type not given)
  Biotin is linked to the complex of cbiQ + bioY (relation type not given)

## Genes
  opuAC (Cul210932_0148): Glycine betaine-binding protein [K05845]
  opuBB (Cul210932_0088): Choline transport system permease protein [K05846]
  opuBD (Cul210932_0089): Choline transport system permease protein [K05846]
  opuBA (Cul210932_0090): Choline transport ATP-binding protein [K05847; EC 7.6.2.9]
  malK (Cul210932_0451): Glycerol-3-phosphate-transporting ATPase [K10112; EC 7.5.2.-]
  malE1 (Cul210932_0445): Maltotriose-binding protein [K15770]
  malF1 (Cul210932_0446): Maltose transport system permease protein [K15771]
  malG1 (Cul210932_0447): Maltose transport system permease protein [K15772]
  malE2 (Cul210932_0580): Maltose/maltodextrin transport system substrate-binding protein [K10236]
  malF2 (Cul210932_0579): Maltose transport system permease protein [K10237]
  malG2 (Cul210932_0578): Maltose transport system permease protein [K10238]
  pstS (Cul210932_1904): Phosphate-binding protein PstS [K02040]
  pstC (Cul210932_1903): Phosphate ABC transporter, permease protein PstC [K02037]
  pstA (Cul210932_1902): Phosphate transport system permease protein pstA [K02038]
  pstB (Cul210932_1901): Phosphate import ATP-binding protein PstB [K02036; EC 7.3.2.1]
  gluB (Cul210932_0727): Glutamate-binding protein [K10005]
  gluC (Cul210932_0728): Glutamate transport system permease protein [K10006]
  gluD (Cul210932_0729): Glutamate transport system permease protein [K10007]
  gluA (Cul210932_0726): Glutamate ABC transporter domain-containing ATP-binding protein [K10008; EC 7.4.2.1]
  metQ (Cul210932_0506): D-methionine-binding lipoprotein [K02073]
  metQ1 (Cul210932_0507): D-methionine-binding lipoprotein [K02073]
  metI (Cul210932_0504): Methionine import system permease protein [K02072]
  metN (Cul210932_0505): Methionine import ATP-binding protein [K02071]
  oppA3 (Cul210932_0843): Oligopeptide-binding protein [K15580]
  oppB3 (Cul210932_0844): Oligopeptide transport system permease protein [K15581]
  oppC3 (Cul210932_0845): Oligopeptide transport system permease protein [K15582]
  oppD2 (Cul210932_0846): Oligopeptide transport ATP-binding protein [K10823, K15583]
  oppA1 (Cul210932_0426): Oligopeptide-binding protein [K13889]
  oppB1 (Cul210932_0429): Oligopeptide transport system permease protein [K13890]
  oppC1 (Cul210932_0428): Oligopeptide transport system permease protein [K13891]
  oppDF1 (Cul210932_0427): Oligopeptide transport ATP-binding protein [K13892]
  fagD (Cul210932_0048): Iron-siderophore binding protein [K25286]
  Cul210932_1635: Periplasmic binding protein [K25286]
  fagA (Cul210932_0047): Iron ABC transporter [K23186]
  fagB (Cul210932_0046): Iron-enterobactin transporter [K23187]
  fagC (Cul210932_0045): ATP-binding component of ABC transporter [K23188; EC 7.2.2.17, 7.2.2.-]
  mntA1 (Cul210932_0159): ABC-type metal ion transport system, periplasmic component [K11707]
  troA (Cul210932_0163): Periplasmic zinc-binding protein [K11707]
  mntC1 (Cul210932_0161): Manganese/zinc/iron transport system [K11708]
  mntD1 (Cul210932_0162): Manganese/zinc/iron transport system permease protein [K11709]
  mntB1 (Cul210932_0160): Manganese/zinc/iron transport system ATP-binding protein [K11710; EC 7.2.2.5]
  bioY (Cul210932_1431): Biotin transporter BioY [K03523]
  Cul210932_1433: Cobalt transport protein cbiQ [K16783]
  bioM (Cul210932_1432): Biotin ABC transport system ATP-binding protein [K16784; EC 7.6.2.-]
  cbiQ (Cul210932_0840): Cobalt transport protein [K16785]
  rfbD (Cul210932_0166): O-antigen export system ATP-binding protein [K09690]
  rfbE (Cul210932_0165): O-antigen export system, ATP-binding protein [K09691; EC 7.5.2.14]
  Cul210932_2272: ABC transporter inner membrane protein [K09813]
  Cul210932_2271: ABC-type antimicrobial peptide transport system, ATPase component [K09814; EC 7.6.2.-]
  Cul210932_0074: Hypothetical protein [K20491]
  Cul210932_0075: ABC transporter ATP-binding protein [K20490]
  ftsX (Cul210932_0652): Cell division protein [K09811]
  ftsE (Cul210932_0651): Cell division ATP-binding protein [K09812]
  cydC (Cul210932_1896): ATP-binding/permease protein cydC [K16012]
  cydD (Cul210932_1895): ATP-binding/permease protein cydD [K16013]
  Cul210932_1177: ABC transporter ATP-binding protein [K18230]
